One subsystem of GintestinalisAssemblageEP15 (maureencarey/paradigm), a genome-scale metabolic model of an organism or community that the file does not name: 9 reactions and 7 genes.
The model file names no subsystems; reactions are grouped by the subsystem or pathway that their identifiers have in BiGG, VMH, KEGG or MetaCyc, so a group may be only a fragment of its pathway.

reaction | equation | compartment | EC | gene rule | PMID
Ribose-5-phosphate isomerase | Alpha-D-Ribose 5-phosphate -> D-Ribulose 5-phosphate | cytosol | 5.3.1.6 | GLP15_2024-t26_1-p1 | -
Ribulose 5-phosphate 3-epimerase | D-Ribulose 5-phosphate -> D-Xylulose 5-phosphate | cytosol | 5.1.3.1 | GLP15_1200-t26_1-p1 | -
Transketolase | Alpha-D-Ribose 5-phosphate + D-Xylulose 5-phosphate -> Glyceraldehyde 3-phosphate + Sedoheptulose 7-phosphate | cytosol | 2.2.1.1 | GLP15_973-t26_1-p1 | -
Transketolase | D-Erythrose 4-phosphate + D-Xylulose 5-phosphate -> D-Fructose 6-phosphate + Glyceraldehyde 3-phosphate | cytosol | 2.2.1.1 | GLP15_973-t26_1-p1 | -
Sedoheptulose 1,7-bisphosphate D-glyceraldehyde-3-phosphate-lyase | Sedoheptulose 1,7-bisphosphate -> Dihydroxyacetone phosphate + D-Erythrose 4-phosphate | cytosol | 4.1.2.13 | GLP15_2077-t26_1-p1 | -
Glucose 6-phosphate dehydrogenase | D-Glucose 6-phosphate + NADP+ -> 6-phospho-D-glucono-1,5-lactone + H+ + NADPH | cytosol | 1.1.1.49, 1.1.1.363 | GLP15_1045-t26_1-p1 | -
Phosphogluconate dehydrogenase | 6-Phospho-D-gluconate + NADP+ -> CO2 + NADPH + D-Ribulose 5-phosphate | cytosol | 1.1.1.351, 1.1.1.44 | GLP15_1044-t26_1-p1 | -
Glucose 6 phosphate isomerase | D-Glucose 6-phosphate -> Beta D glucose 6 phosphate | cytosol | 5.3.1.9, 5.1.3.15 | GLP15_4116-t26_1-p1 | -
Beta-D-Glucose-6-phosphate NADP+ 1-oxoreductase | Beta D glucose 6 phosphate + NADP+ -> 6-phospho-D-glucono-1,5-lactone + H+ + NADPH | cytosol | 1.1.1.49, 1.1.1.363 | GLP15_1045-t26_1-p1 | -

Genes: GLP15_2024-t26_1-p1, GLP15_2077-t26_1-p1, GLP15_973-t26_1-p1, GLP15_1045-t26_1-p1, GLP15_1044-t26_1-p1, GLP15_4116-t26_1-p1, GLP15_1200-t26_1-p1

Subsystem: Pentose phosphate pathway